Pyrimidine catabolism in Escherichia coli EC1738
Subsystem of AGORA2 Escherichia coli EC1738, a genome-scale metabolic model of Escherichia coli EC1738, version 2.01. It holds 16 reactions and 18 genes.

1. ATP:2-deoxy-5-hydroxymethylcytidine-5-diphosphate phosphotransferase
   2-Deoxy-5-hydroxymethylcytidine-5-diphosphate + ATP ⇌ 2-Deoxy-5-hydroxymethylcytidine-5-triphosphate + ADP  (cytosol)
   Genes: WP_000963837.1

2. Cytosine Deaminase, EC 3.5.4.1
   cytosine + H2O + H+ → Ammonium + uracil  (cytosol)
   Genes: ECEC1738_RS22030 or WP_001301830.1
   Rhea 20608; KEGG R00974; MetaNetX MNXR96927

3. Pyrimidine-Nucleoside Phosphorylase (Uracil), EC 2.4.2.2, 2.4.2.3
   phosphate + Uridine ⇌ alpha-D-Ribose 1-phosphate + uracil  (cytosol)
   Genes: ECEC1738_RS02700 or WP_000045180.1
   Rhea 24391; KEGG R01876; MetaNetX MNXR103377

4. dCTP aminohydrolase (dUMP-forming)
   dCTP + 2 H2O → dUMP + Ammonium + Diphosphate  (cytosol)
   Genes: ECEC1738_RS10965 or WP_000553550.1
   MetaNetX MNXR93919

5. 5-Nucleotidase (dUMP), EC 3.1.3.5, 3.1.3.89
   dUMP + H2O → Deoxyuridine + phosphate  (cytosol)
   Genes: ECEC1738_RS21305 or ECEC1738_RS08360
   Rhea 29358; KEGG R02102; MetaNetX MNXR102028

6. Dihydropyrimidinase (5, 6-Dihydrouracil), EC 3.5.2.2
   5,6-dihydrouracil + H2O → N-carbamoyl-beta-alaninate + H+  (cytosol)
   Genes: ECEC1738_RS01250
   Rhea 16124; KEGG R02269; MetaNetX MNXR97432

7. Dihydropyrimidinase (Dihydrothymine), EC 3.5.2.2
   5,6-dihydrothymine + H2O → 3-Ureidoisobutyrate + H+  (cytosol)
   Genes: ECEC1738_RS01250
   MetaNetX MNXR97433

8. DUTP Diphosphatase, EC 3.6.1.-, 3.6.1.23, 3.6.1.9
   dUTP + H2O → dUMP + H+ + Diphosphate  (cytosol)
   Genes: (ECEC1738_RS06875 or WP_000976070.1) or (WP_001281927.1 or WP_001301859.1 or ECEC1738_RS06445)
   Rhea 10251; KEGG R02100; MetaNetX MNXR97822

9. 5-Methylcytosine aminohydrolase, EC 3.5.4.1
   5-Methylcytosine + H2O + H+ → Ammonium + Thymine  (cytosol)
   Genes: ECEC1738_RS22030 or WP_001301830.1
   MetaNetX MNXR83288

10. Thymidine Phosphorylase, EC 2.4.2.2, 2.4.2.4
   phosphate + Thymidine ⇌ 2-Deoxy-D-ribose 1-phosphate + Thymine  (cytosol)
   Genes: ECEC1738_RS24135 or WP_000477798.1
   KEGG R01570; MetaNetX MNXR104887

11. 5-Nucleotidase (UMP), EC 3.1.3.5
   H2O + UMP → phosphate + Uridine  (cytosol)
   Genes: ECEC1738_RS21305
   Rhea 29362; KEGG R00963; MetaNetX MNXR102032

12. 5-Nucleotidase (dCMP), EC 3.1.3.5, 3.1.3.89
   dCMP + H2O → Deoxycytidine + phosphate  (cytosol)
   Genes: ECEC1738_RS21305
   Rhea 29366; KEGG R01664; MetaNetX MNXR102033

13. Deoxycytidine Deaminase, EC 3.5.4.5
   Deoxycytidine + H2O + H+ → Deoxyuridine + Ammonium  (cytosol)
   Genes: (WP_000553550.1 or ECEC1738_RS10965) or ECEC1738_RS21050
   Rhea 13436; KEGG R02485; MetaNetX MNXR97207

14. 5-Nucleotidase (CMP), EC 3.1.3.5, 3.1.3.91
   CMP + H2O → Cytidine + phosphate  (cytosol)
   Genes: ECEC1738_RS21305
   Rhea 29370; KEGG R00511; MetaNetX MNXR102034

15. Cytidine Deaminase, EC 3.5.4.5
   Cytidine + H2O + H+ → Ammonium + Uridine  (cytosol)
   Genes: (ECEC1738_RS10965 or WP_000553550.1) or ECEC1738_RS21050
   Rhea 16072; KEGG R01878; MetaNetX MNXR97039

16. 5-Nucleotidase (dTMP), EC 3.1.3.35, 3.1.3.5, 3.1.3.89
   dTMP + H2O → phosphate + Thymidine  (cytosol)
   Genes: ECEC1738_RS21305
   Rhea 11083; KEGG R01569; MetaNetX MNXR102035